One subsystem of CA1 (SystemsBioinformatics/pub-data), a genome-scale metabolic model of an organism or community that the file does not name: 44 reactions and 31 genes.
The model file names no subsystems; reactions are grouped by the subsystem or pathway that their identifiers have in BiGG, VMH, KEGG or MetaCyc, so a group may be only a fragment of its pathway.

reaction | equation | compartment | EC | gene rule | PMID
KDO(2)-lipid IV A transport via ABC system (periplasm to extracellular) | ATP [cytosol] + H2O [cytosol] + KDO(2)-lipid IV(A) [periplasm] -> ADP [cytosol] + Phosphate [cytosol] + H+ [cytosol] + KDO(2)-lipid IV(A) [extracellular space] | several | - | BP0697 or (BP0325 and BP0697) or (BP0325 and BP0697 and BP2420) | -
3-deoxy -D-manno-octulosonic -acid 8-phosphate synthase | H2O + D-Arabinose 5-phosphate + Phosphoenolpyruvate -> Phosphate + 3-Deoxy-D-manno-octulosonate 8-phosphate | cytosol | 2.5.1.55 | BP2388 | -
3-deoxy-manno-octulosonate-8-phosphatase | H2O + 3-Deoxy-D-manno-octulosonate 8-phosphate -> Phosphate + 3-Deoxy-D-manno-2-octulosonate | cytosol | 3.1.3.45 | BP0700 | -
3-deoxy-manno-octulosonate cytidylyltransferase | CTP + 3-Deoxy-D-manno-2-octulosonate -> Diphosphate + CMP-3-deoxy-D-manno-octulosonate | cytosol | 2.7.7.38 | BP2768 | -
3-deoxy-D-manno-octulosonic acid transferase | CMP-3-deoxy-D-manno-octulosonate + 2,3,2'3'-Tetrakis(beta-hydroxymyristoyl)-D-glucosaminyl-1,6-beta-D-glucosamine 1,4'-bisphosphate -> H+ + CMP + KDO-lipid IV(A) | cytosol | 2.4.99.12 | BP0095 | -
3-deoxy-D-manno-octulosonic acid transferase | CMP-3-deoxy-D-manno-octulosonate + KDO-lipid IV(A) -> H+ + CMP + KDO(2)-lipid IV(A) | cytosol | 2.4.99.13 | BP0095 | -
Endotoxin Synthesis (lauroyl transferase) | Dodecanoyl-ACP (n-C12:0ACP) + KDO(2)-lipid IV(A) -> Acyl carrier protein + KDO(2)-lipid IV(A) with laurate | cytosol | 2.3.1.241 | BP3072 or BP3073 | -
UDP-N-acetylglucosamine acyltransferase | (R)-3-Hydroxytetradecanoyl-[acyl-carrier protein] + UDP-N-acetyl-D-glucosamine <-> Acyl carrier protein + UDP-3-O-(3-hydroxytetradecanoyl)-N-acetylglucosamine | cytosol | 2.3.1.129 | BP1431 or (BP1431 and BP2440) | -
UDP-3-O-acetylglucosamine deacetylase | H2O + UDP-3-O-(3-hydroxytetradecanoyl)-N-acetylglucosamine -> Acetate + UDP-3-O-(3-hydroxytetradecanoyl)-D-glucosamine | cytosol | 3.5.1.108 | BP3017 | -
UDP-3-O-(3-hydroxymyristoyl)glucosamine acyltransferase | (R)-3-Hydroxytetradecanoyl-[acyl-carrier protein] + UDP-3-O-(3-hydroxytetradecanoyl)-D-glucosamine -> H+ + Acyl carrier protein + UDP-2,3-bis(3-hydroxytetradecanoyl)glucosamine | cytosol | 2.3.1.191 | BP1429 | -
Lipid A disaccaride synthase | 2,3-Bis(3-hydroxytetradecanoyl)-beta-D-glucosaminyl 1-phosphate + UDP-2,3-bis(3-hydroxytetradecanoyl)glucosamine -> H+ + UDP + Lipid A Disaccharide | cytosol | 2.4.1.182 | BP1432 | -
Tetraacyldisaccharide 4'kinase | ATP + Lipid A Disaccharide -> ADP + H+ + 2,3,2'3'-Tetrakis(beta-hydroxymyristoyl)-D-glucosaminyl-1,6-beta-D-glucosamine 1,4'-bisphosphate | cytosol | 2.7.1.130 | BP2766 | -
UDP-sugar hydrolase | H2O + UDP-2,3-bis(3-hydroxytetradecanoyl)glucosamine -> 2 H+ + UMP + 2,3-Bis(3-hydroxytetradecanoyl)-beta-D-glucosaminyl 1-phosphate | cytosol | 3.6.1.54 | BP1905 or BP2376 | -
Endotoxin Synthesis (myristoyl transferase) | Myristoyl-ACP (n-C14:0ACP) + KDO(2)-lipid IV(A) with laurate -> Acyl carrier protein + KDO(2)-lipid (A) | cytosol | 2.3.1.243 | - | -
Heptosyltransferase I (LPS core synthesis) | ADP-L-glycero-D-manno-heptose + KDO(2)-lipid (A) -> ADP + H+ + Heptosyl-kdo2-lipidA | cytosol | 2.4 | BP0094 | -
Heptosyltransferase II (LPS core synthesis) | ADP-L-glycero-D-manno-heptose + Heptosyl-kdo2-lipidA -> ADP + H+ + Heptosyl-heptosyl-kdo2-lipidA | cytosol | 2 | BP2322 | -
Glucosyltransferase (LPS core synthesis) (glucosyl-(1->4Hep1)-heptosyl-(1->3)-heptosyl-(1->5)-kdo2-lipidA) | UDPglucose + Heptosyl-heptosyl-kdo2-lipidA -> H+ + UDP + Glucosyl-heptosyl-heptosyl-kdo2-lipidA | cytosol | - | BP2329 | -
Heptosyltransferase (LPS core synthesis) (heptosyl-(1->3Hep2)-glucosyl-(1->4Hep1)-heptosyl-(1->3)-heptosyl-(1->5)-kdo2-lipidA) | ADP-L-glycero-D-manno-heptose + Glucosyl-heptosyl-heptosyl-kdo2-lipidA -> ADP + H+ + Heptosyl-glucosyl-heptosyl-heptosyl-kdo2-lipidA | cytosol | - | - | -
Geobacter metallireucens modelified lipid A transport via ABC system (periplasm) | ATP [cytosol] + H2O [cytosol] + Heptosyl-glucosyl-heptosyl-heptosyl-kdo2-lipidA [cytosol] -> ADP [cytosol] + Phosphate [cytosol] + H+ [cytosol] + Heptosyl-glucosyl-heptosyl-heptosyl-kdo2-lipidA [periplasm] | several | - | BP0872 | -
4-amino-4-deoxy-L-arabinotransferase (LPS lipid A modification, periplasmic face of membrane)) | Heptosyl-glucosyl-heptosyl-heptosyl-kdo2-lipidA + Undecaprenyl phosphate-4-amino-4-deoxy-L-arabinose -> Undecaprenyl phosphate + 4-Amino-4-deoxy-L-arabinose modified core oligosaccharide lipid A (G. metallireducens, variant 1) | periplasm | - | BP0398 | -
G. metallireducens core lipid A transport via ABC system (periplasm to extracellular) | ATP [cytosol] + H2O [cytosol] + 4-Amino-4-deoxy-L-arabinose modified core oligosaccharide lipid A (G. metallireducens, variant 1) [periplasm] -> ADP [cytosol] + Phosphate [cytosol] + H+ [cytosol] + 4-Amino-4-deoxy-L-arabinose modified core oligosaccharide lipid A (G. metallireducens, variant 1) [extracellular space] | several | - | BP0697 | -
Undecaprenyl phosphate transport (cytoplasm to periplasm) | Undecaprenyl phosphate [periplasm] -> Undecaprenyl phosphate [cytosol] | several | - | - | -
Galactosyltransferase LPS O antigen biosynthesis | UDPgalactose + Undecaprenyl phosphate -> UMP + Undecaprenyl-diphosphate-galactose | cytosol | - | - | -
Rhamnosyl transferase LPS O antigen biosynthesis | DTDP-L-rhamnose + Undecaprenyl-diphosphate-galactose -> H+ + DTDP + Undecaprenyl-diphosphate-galactose-rhamnose | cytosol | - | - | -
Mannosyl transferase LPS O antigen biosynthesis | GDP-D-mannose + Undecaprenyl-diphosphate-galactose-rhamnose -> H+ + GDP + Undecaprenyl-diphosphate-galactose-rhamnose-mannose | cytosol | - | - | -
Abequosyl transferase LPS O antigen biosynthesis | CDP-abequose + Undecaprenyl-diphosphate-galactose-rhamnose-mannose -> H+ + CDP + Undecaprenyl diphosphate galactose-rhamnose-mannose-abequose | cytosol | - | - | -
Lipid A transport via ABC system (periplasm) | ATP [cytosol] + H2O [cytosol] + KDO(2)-lipid (A) [cytosol] -> ADP [cytosol] + Phosphate [cytosol] + H+ [cytosol] + KDO(2)-lipid (A) [periplasm] | several | - | BP0872 or BP2321 | -
Lipid A transport via ABC system (periplasm to extracellular) | ATP [cytosol] + H2O [cytosol] + KDO(2)-lipid (A) [periplasm] -> ADP [cytosol] + Phosphate [cytosol] + H+ [cytosol] + KDO(2)-lipid (A) [extracellular space] | several | - | BP0697 or (BP0325 and BP0697) or (BP0325 and BP0697 and BP2420) | -
Lipid A:hexadecanoate transferase (n-C16:0) (extracellular membrane) | H+ + Hexadecanoate (n-C16:0) + KDO(2)-lipid (A) -> H2O + Hepta-acylated KDO(2)-lipid (A) | extracellular space | - | BP3006 | -
Phosphoethanolamine transferase (c-C16:1) | KDO(2)-lipid (A) + Phosphatidylethanolamine (dioctadec-11-enoyl, n-C18:1) -> 1,2-Diacyl-sn-glycerol (dioctadec-11-enoyl, n-C18:1) + Phosphoethanolamine KDO(2)-lipid (A) | periplasm | - | BP2327 | -
Phosphoethanolamine lipid A transport via ABC system (periplasm to extracellular) | ATP [cytosol] + H2O [cytosol] + Phosphoethanolamine KDO(2)-lipid (A) [periplasm] -> ADP [cytosol] + Phosphate [cytosol] + H+ [cytosol] + Phosphoethanolamine KDO(2)-lipid (A) [extracellular space] | several | - | (BP0325 and BP0697) or (BP0325 and BP0697 and BP2420) | -
Endotoxin Synthesis (palmitoleoyl ACP) | Cis-hexadec-9-enoyl-[acyl-carrier protein] (n-C16:1) + KDO(2)-lipid IV(A) -> Acyl carrier protein + KDO(2)-lipid IV(A) with palmitoleoyl | cytosol | - | BP3073 | -
Endotoxin Synthesis (myristoyl transferase) | Myristoyl-ACP (n-C14:0ACP) + KDO(2)-lipid IV(A) with palmitoleoyl -> Acyl carrier protein + Cold adapted KDO(2)-lipid (A) | cytosol | - | - | -
Lipid (cold) A transport via ABC system (periplasm) | ATP [cytosol] + H2O [cytosol] + Cold adapted KDO(2)-lipid (A) [cytosol] -> ADP [cytosol] + Phosphate [cytosol] + H+ [cytosol] + Cold adapted KDO(2)-lipid (A) [periplasm] | several | - | BP2321 | -
Cold lipid A transport via ABC system (periplasm to extracellular) | ATP [cytosol] + H2O [cytosol] + Cold adapted KDO(2)-lipid (A) [periplasm] -> ADP [cytosol] + Phosphate [cytosol] + H+ [cytosol] + Cold adapted KDO(2)-lipid (A) [extracellular space] | several | - | (BP0325 and BP0697) or (BP0325 and BP0697 and BP2420) | -
Core oligosaccharide lipid A:hexadecanoate transferase (n-C16:0) (extracellular membrane) | H+ + Core oligosaccharide lipid A + Hexadecanoate (n-C16:0) -> H2O + Hepta-acylated core oligosaccharide lipid A (E. coli) | extracellular space | - | BP3006 | -
Sedoheptulose 7-phosphate isomerase | Sedoheptulose 7-phosphate -> D-Glycero-D-manno-heptose 7-phosphate | cytosol | 5.3.1.28 | BP0388 or BP2399 | -
D-glycero-D-manno-heptose 7-phosphate kinase | ATP + D-Glycero-D-manno-heptose 7-phosphate -> ADP + H+ + D-Glycero-D-manno-heptose 1,7-bisphosphate | cytosol | - | BP0954 or BP3602 | -
D-glycero-D-manno-heptose 1,7-bisphosphate phosphatase | H2O + D-Glycero-D-manno-heptose 1,7-bisphosphate -> Phosphate + D-Glycero-D-manno-heptose 1-phosphate | cytosol | - | - | -
D-glycero-D-manno-hepose 1-phosphate adenyltransferase | ATP + H+ + D-Glycero-D-manno-heptose 1-phosphate -> Diphosphate + ADP-D-glycero-D-manno-heptose | cytosol | 2.7.7.70 | BP0954 or BP3602 | -
ADP-D-glycero-D-manno-heptose epimerase | ADP-D-glycero-D-manno-heptose -> ADP-L-glycero-D-manno-heptose | cytosol | 5.1.3.20 | BP0955 | -
UDP-glucuronate C-4'' decarboxylase | NAD+ + UDP-D-glucuronate -> NADH + CO2 + UDP-4-keto-pyranose | cytosol | 1.1.1.305 | - | -
UDP-4''-ketopentose:UDP-4-amino-4-deoxy-L-arabinose aminotransferase | L-Glutamate + UDP-4-keto-pyranose <-> 2-Oxoglutarate + Uridine 5''-diphospho-{beta}-4-deoxy-4-amino-L-arabinose | cytosol | 2.6.1.87 | BP0088 | -
Transport (cytoplasm to periplasm) | Undecaprenyl phosphate-4-amino-4-deoxy-L-arabinose [cytosol] -> Undecaprenyl phosphate-4-amino-4-deoxy-L-arabinose [periplasm] | several | - | - | -

Subsystem: Lipopolysaccharide Biosynthesis / Recycling